Pathway: Porphyrin metabolism - Pseudomonas fluorescens Pf0-1
KEGG pathway pfo00860
Organism: Pseudomonas fluorescens Pf0-1 (Prokaryotes > Bacteria > other Gammaproteobacteria > Pseudomonas)
Projected from a reference pathway through KEGG orthologs, so not all of it need apply to this organism.
Class: Metabolism > Metabolism of cofactors and vitamins

## Heme biosynthesis, plants and bacteria, glutamate => heme (module M00121, complete in this genome)
1) L-Glutamate => L-Glutamyl-tRNA(Glu). tRNA(Glu) + L-Glutamate + ATP <=> L-Glutamyl-tRNA(Glu) + Diphosphate + AMP (R05578, EC 6.1.1.17). Catalysed by glutamyl-tRNA synthetase: Pfl01_1878.
2) L-Glutamyl-tRNA(Glu) => (S)-4-Amino-5-oxopentanoate. L-Glutamyl-tRNA(Glu) + NADPH + H+ <=> (S)-4-Amino-5-oxopentanoate + tRNA(Glu) + NADP+ (R04109, EC 1.2.1.70). Catalysed by glutamyl-tRNA reductase: hemA (Pfl01_4749).
3) (S)-4-Amino-5-oxopentanoate => 5-Aminolevulinate. 5-Aminolevulinate <=> (S)-4-Amino-5-oxopentanoate (R02272, EC 5.4.3.8). Catalysed by glutamate-1-semialdehyde 2,1-aminomutase: hemL (Pfl01_4947).
4) 5-Aminolevulinate => Porphobilinogen. 2 5-Aminolevulinate <=> Porphobilinogen + 2 H2O (R00036, EC 4.2.1.24). Catalysed by porphobilinogen synthase: hemB (Pfl01_5465), hemB (Pfl01_3751).
5) Porphobilinogen => Hydroxymethylbilane. 4 Porphobilinogen + H2O <=> Hydroxymethylbilane + 4 Ammonia (R00084, EC 2.5.1.61). Catalysed by hydroxymethylbilane synthase: hemC (Pfl01_5487).
6) Hydroxymethylbilane => Uroporphyrinogen III. Hydroxymethylbilane <=> Uroporphyrinogen III + H2O (R03165, EC 4.2.1.75). Catalysed by uroporphyrinogen-III synthase: hemD (Pfl01_5486).
7) Uroporphyrinogen III => Coproporphyrinogen III. Uroporphyrinogen III <=> Coproporphyrinogen III + 4 CO2 (R03197, EC 4.1.1.37). Catalysed by uroporphyrinogen decarboxylase: Pfl01_0415.
8) Coproporphyrinogen III => Protoporphyrinogen IX. Coproporphyrinogen III + Oxygen <=> Protoporphyrinogen IX + 2 CO2 + 2 H2O (R03220, EC 1.3.3.3). Catalysed by coproporphyrinogen III oxidase: Pfl01_0022. Alternatively: Coproporphyrinogen III + 2 S-Adenosyl-L-methionine <=> Protoporphyrinogen IX + 2 CO2 + 2 L-Methionine + 2 5'-Deoxyadenosine (R06895, EC 1.3.98.3). Catalysed by oxygen-independent coproporphyrinogen III oxidase: Pfl01_1813.
9) Protoporphyrinogen IX => Protoporphyrin. Protoporphyrinogen IX + 3 Acceptor <=> Protoporphyrin + 3 Reduced acceptor (R12605, EC 1.3.99.-). Catalysed by protoporphyrinogen IX oxidase: Pfl01_5103.
10) Protoporphyrin => Heme. Protoporphyrin + Fe2+ <=> Heme + 2 H+ (R00310, EC 4.98.1.1). Catalysed by protoporphyrin/coproporphyrin ferrochelatase: Pfl01_4730.

## Cobalamin biosynthesis, cobyrinate a,c-diamide => cobalamin (module M00122, complete in this genome)
1) Cob(II)yrinate a,c diamide => Adenosyl cobyrinate a,c diamide. 2 ATP + 2 Cob(II)yrinate a,c diamide + [Reduced NADPH---hemoprotein reductase] <=> 2 Triphosphate + 2 Adenosyl cobyrinate a,c diamide + [Oxidized NADPH---hemoprotein reductase] (R12184, EC 2.5.1.17). Catalysed by cob(I)alamin adenosyltransferase: Pfl01_4424; cob(I)alamin adenosyltransferase: Pfl01_1641.
2) Adenosyl cobyrinate a,c diamide => Adenosyl cobyrinate hexaamide. Adenosyl cobyrinate a,c diamide + 4 L-Glutamine + 4 ATP + 4 H2O <=> Adenosyl cobyrinate hexaamide + 4 L-Glutamate + 4 Orthophosphate + 4 ADP (R05225, EC 6.3.5.10). Catalysed by adenosylcobyric acid synthase: Pfl01_1646.
3) Adenosyl cobyrinate hexaamide => Adenosyl cobinamide. ATP + Adenosyl cobyrinate hexaamide + (R)-1-Aminopropan-2-ol <=> ADP + Orthophosphate + Adenosyl cobinamide (R07302, EC 6.3.1.10). Catalysed by cobalamin biosynthesis protein CobC: Pfl01_1645; adenosylcobinamide-phosphate synthase: Pfl01_1644.
4) Adenosyl cobinamide => Adenosyl cobinamide phosphate. Adenosyl cobinamide + ATP <=> Adenosyl cobinamide phosphate + ADP (R05221, EC 2.7.1.156). Catalysed by adenosylcobinamide kinase / adenosylcobinamide-phosphate guanylyltransferase: Pfl01_1647. Alternatively: Adenosyl cobinamide + GTP <=> Adenosyl cobinamide phosphate + GDP (R06558, EC 2.7.1.156). Catalysed by adenosylcobinamide kinase / adenosylcobinamide-phosphate guanylyltransferase: Pfl01_1647.
Alternative to steps 3-4: Adenosyl cobyrinate hexaamide => Adenosyl cobinamide phosphate. Adenosyl cobyrinate hexaamide + D-1-Aminopropan-2-ol O-phosphate + ATP <=> Adenosyl cobinamide phosphate + ADP + Orthophosphate (R06529, EC 6.3.1.10). Catalysed by cobalamin biosynthesis protein CobC: Pfl01_1645; adenosylcobinamide-phosphate synthase: Pfl01_1644.
5) Adenosyl cobinamide phosphate => Adenosine-GDP-cobinamide. Adenosyl cobinamide phosphate + GTP <=> Adenosine-GDP-cobinamide + Diphosphate (R05222, EC 2.7.7.62). Catalysed by adenosylcobinamide kinase / adenosylcobinamide-phosphate guanylyltransferase: Pfl01_1647.
6) New starting compound: Dimethylbenzimidazole => N1-(5-Phospho-alpha-D-ribosyl)-5,6-dimethylbenzimidazole. Nicotinate D-ribonucleotide + Dimethylbenzimidazole <=> Nicotinate + N1-(5-Phospho-alpha-D-ribosyl)-5,6-dimethylbenzimidazole + H+ (R04148, EC 2.4.2.21). Catalysed by nicotinate-nucleotide--dimethylbenzimidazole phosphoribosyltransferase: Pfl01_1648.
7) N1-(5-Phospho-alpha-D-ribosyl)-5,6-dimethylbenzimidazole => alpha-Ribazole. N1-(5-Phospho-alpha-D-ribosyl)-5,6-dimethylbenzimidazole + H2O <=> alpha-Ribazole + Orthophosphate (R04594, EC 3.1.3.73). Catalysed by alpha-ribazole phosphatase: Pfl01_1649.
8) Adenosine-GDP-cobinamide + alpha-Ribazole => Cobamide coenzyme. Cobamide coenzyme + GMP <=> Adenosine-GDP-cobinamide + alpha-Ribazole (R05223, EC 2.7.8.26). Catalysed by adenosylcobinamide-GDP ribazoletransferase: Pfl01_1650.

## Siroheme biosynthesis, glutamyl-tRNA => siroheme (module M00846, complete in this genome)
1) L-Glutamyl-tRNA(Glu) => (S)-4-Amino-5-oxopentanoate. Reaction R04109 (hemA), as in step 2 of module M00121.
2) (S)-4-Amino-5-oxopentanoate => 5-Aminolevulinate. Reaction R02272 (hemL), as in step 3 of module M00121.
3) 5-Aminolevulinate => Porphobilinogen. Reaction R00036 (hemB), as in step 4 of module M00121.
4) Porphobilinogen => Hydroxymethylbilane. Reaction R00084 (hemC), as in step 5 of module M00121.
5) Hydroxymethylbilane => Uroporphyrinogen III. Reaction R03165 (hemD), as in step 6 of module M00121.
6) Uroporphyrinogen III => Precorrin 2. 2 S-Adenosyl-L-methionine + Uroporphyrinogen III <=> 2 S-Adenosyl-L-homocysteine + Precorrin 2 (R03194, EC 2.1.1.107). Catalysed by uroporphyrin-III C-methyltransferase / precorrin-2 dehydrogenase / sirohydrochlorin ferrochelatase: cysG (Pfl01_3581); uroporphyrin-III C-methyltransferase: Pfl01_1778; uroporphyrin-III C-methyltransferase: Pfl01_5485.
7) Precorrin 2 => Sirohydrochlorin. Precorrin 2 + NAD+ <=> Sirohydrochlorin + NADH + H+ (R03947, EC 1.3.1.76). Catalysed by uroporphyrin-III C-methyltransferase / precorrin-2 dehydrogenase / sirohydrochlorin ferrochelatase: cysG.
8) Sirohydrochlorin => Siroheme. Siroheme + 2 H+ <=> Fe2+ + Sirohydrochlorin (R02864, EC 4.99.1.4). Catalysed by uroporphyrin-III C-methyltransferase / precorrin-2 dehydrogenase / sirohydrochlorin ferrochelatase: cysG.

## Cobalamin biosynthesis, anaerobic, uroporphyrinogen III => sirohydrochlorin => cobyrinate a,c-diamide (module M00924, partly present)
1) Uroporphyrinogen III => Precorrin 2. Reaction R03194 (cysG, Pfl01_1778, Pfl01_5485), as in step 6 of module M00846.
2) Precorrin 2 => Sirohydrochlorin. Reaction R03947 (cysG), as in step 7 of module M00846.
3) Sirohydrochlorin => Cobalt-sirohydrochlorin. Reaction R05807. No gene is listed for this step.
4) Cobalt-sirohydrochlorin => Cobalt-factor III. Cobalt-sirohydrochlorin + S-Adenosyl-L-methionine <=> Cobalt-factor III + S-Adenosyl-L-homocysteine (R05808, EC 2.1.1.151). Catalysed by precorrin-2/cobalt-factor-2 C20-methyltransferase: Pfl01_0606.
5) Cobalt-factor III => Cobalt-precorrin 4. S-Adenosyl-L-methionine + Cobalt-factor III + Reduced acceptor <=> S-Adenosyl-L-homocysteine + Cobalt-precorrin 4 + Acceptor (R11580, EC 2.1.1.272). Catalysed by cobalt-precorrin 5A hydrolase / cobalt-factor III methyltransferase / precorrin-3B C17-methyltransferase: Pfl01_0607.
6) Cobalt-precorrin 4 => Cobalt-precorrin 5A. Cobalt-precorrin 4 + S-Adenosyl-L-methionine <=> Cobalt-precorrin 5A + S-Adenosyl-L-homocysteine (R05810, EC 2.1.1.271). Catalysed by precorrin-4/cobalt-precorrin-4 C11-methyltransferase: Pfl01_3103.
7) Cobalt-precorrin 5A => Cobalt-precorrin 5B. Cobalt-precorrin 5A + H2O <=> Cobalt-precorrin 5B + Acetaldehyde (R07772, EC 3.7.1.12). Catalysed by cobalt-precorrin 5A hydrolase: Pfl01_3102; cobalt-precorrin 5A hydrolase / cobalt-factor III methyltransferase / precorrin-3B C17-methyltransferase: Pfl01_0607.
8) Cobalt-precorrin 5B => Cobalt-precorrin 6. Cobalt-precorrin 5B + S-Adenosyl-L-methionine <=> Cobalt-precorrin 6 + S-Adenosyl-L-homocysteine (R07773, EC 2.1.1.195). Catalysed by cobalt-precorrin-5B (C1)-methyltransferase: Pfl01_0602.
9) Cobalt-precorrin 6 => Cobalt-dihydro-precorrin 6. Cobalt-precorrin 6 + NADH + H+ <=> Cobalt-dihydro-precorrin 6 + NAD+ (R05812, EC 1.3.1.106). Catalysed by precorrin-6A/cobalt-precorrin-6A reductase: Pfl01_0601.
10) Cobalt-dihydro-precorrin 6 => Cobalt-precorrin 7. Cobalt-dihydro-precorrin 6 + S-Adenosyl-L-methionine <=> Cobalt-precorrin 7 + S-Adenosyl-L-homocysteine + CO2 (R07774, EC 2.1.1.196). Catalysed by precorrin-6B C5,15-methyltransferase / cobalt-precorrin-6B C5,C15-methyltransferase: Pfl01_0603.
11) Cobalt-precorrin 7 => Cobalt-precorrin 8. Cobalt-precorrin 7 + S-Adenosyl-L-methionine <=> Cobalt-precorrin 8 + S-Adenosyl-L-homocysteine (R07775, EC 2.1.1.289). Catalysed by precorrin-6B C5,15-methyltransferase / cobalt-precorrin-6B C5,C15-methyltransferase: Pfl01_0603.
12) Cobalt-precorrin 8 <=> Cobyrinate (R05814, EC 5.4.99.60). Catalysed by precorrin-8X/cobalt-precorrin-8 methylmutase: Pfl01_0605.
13) Cobyrinate => Cob(II)yrinate a,c diamide. Cobyrinate + 2 L-Glutamine + 2 ATP + 2 H2O <=> Cob(II)yrinate a,c diamide + 2 L-Glutamate + 2 ADP + 2 Orthophosphate (R05815, EC 6.3.5.11). Catalysed by cobyrinic acid a,c-diamide synthase: Pfl01_1642.

## Cobalamin biosynthesis, aerobic, uroporphyrinogen III => precorrin 2 => cobyrinate a,c-diamide (module M00925, partly present)
1) Uroporphyrinogen III => Precorrin 2. Reaction R03194 (cysG, Pfl01_1778, Pfl01_5485), as in step 6 of module M00846.
2) Precorrin 2 => Precorrin 3A. S-Adenosyl-L-methionine + Precorrin 2 <=> S-Adenosyl-L-homocysteine + Precorrin 3A + H+ (R03948, EC 2.1.1.130). Catalysed by precorrin-2/cobalt-factor-2 C20-methyltransferase: Pfl01_0606.
3) Precorrin 3A => Precorrin 3B. Precorrin 3A + Oxygen + NADH + H+ <=> Precorrin 3B + NAD+ + H2O (R05217, EC 1.14.13.83). Catalysed by precorrin-3B synthase: Pfl01_0604.
4) Precorrin 3B => Precorrin 4. S-Adenosyl-L-methionine + Precorrin 3B <=> S-Adenosyl-L-homocysteine + Precorrin 4 (R05180, EC 2.1.1.131). Catalysed by cobalt-precorrin 5A hydrolase / cobalt-factor III methyltransferase / precorrin-3B C17-methyltransferase: Pfl01_0607.
5) Precorrin 4 => Precorrin 5. S-Adenosyl-L-methionine + Precorrin 4 <=> S-Adenosyl-L-homocysteine + Precorrin 5 (R05181, EC 2.1.1.133). Catalysed by precorrin-4/cobalt-precorrin-4 C11-methyltransferase: Pfl01_3103.
6) Precorrin 5 => Precorrin 6X. Precorrin 6X + Acetate + S-Adenosyl-L-homocysteine <=> Precorrin 5 + S-Adenosyl-L-methionine + H2O (R05219, EC 2.1.1.152). Catalysed by precorrin-6A synthase: Pfl01_2061.
7) Precorrin 6X => Precorrin 6Y. Precorrin 6Y + NADP+ <=> Precorrin 6X + NADPH + H+ (R05150, EC 1.3.1.54). Catalysed by precorrin-6A/cobalt-precorrin-6A reductase: Pfl01_0601.
8) Precorrin 6Y => Precorrin 8X. 2 S-Adenosyl-L-methionine + Precorrin 6Y <=> 2 S-Adenosyl-L-homocysteine + Precorrin 8X + CO2 (R05149, EC 2.1.1.132). Catalysed by precorrin-6B C5,15-methyltransferase / cobalt-precorrin-6B C5,C15-methyltransferase: Pfl01_0603.
9) Precorrin 8X <=> Hydrogenobyrinate (R05177, EC 5.4.99.61). Catalysed by precorrin-8X/cobalt-precorrin-8 methylmutase: Pfl01_0605.
10) Hydrogenobyrinate => Hydrogenobyrinate a,c diamide. Hydrogenobyrinate + 2 L-Glutamine + 2 ATP + 2 H2O <=> Hydrogenobyrinate a,c diamide + 2 Orthophosphate + 2 L-Glutamate + 2 ADP (R05224, EC 6.3.5.9). Catalysed by cobyrinic acid a,c-diamide synthase: Pfl01_1642.
11) Hydrogenobyrinate a,c diamide => Cob(II)yrinate a,c diamide. Hydrogenobyrinate a,c diamide + Cobalt ion + ATP + H2O <=> Cob(II)yrinate a,c diamide + Orthophosphate + ADP + H+ (R05227, EC 6.6.1.2). Catalysed by cobaltochelatase CobN: Pfl01_3098.

## Further reactions
Coproporphyrin III => Fe-coproporphyrin III. Fe-coproporphyrin III + 2 H+ <=> Coproporphyrin III + Fe2+ (R11329, EC 4.99.1.9). Catalysed by protoporphyrin/coproporphyrin ferrochelatase: Pfl01_4730.
Cob(I)yrinate a,c diamide => Adenosyl cobyrinate a,c diamide. Cob(I)yrinate a,c diamide + ATP <=> Adenosyl cobyrinate a,c diamide + Triphosphate (R05220, EC 2.5.1.17). Catalysed by cob(I)alamin adenosyltransferase: Pfl01_4424; cob(I)alamin adenosyltransferase: Pfl01_1641.
Uroporphyrinogen I => Coproporphyrinogen I. Uroporphyrinogen I <=> Coproporphyrinogen I + 4 CO2 (R04972, EC 4.1.1.37). Catalysed by uroporphyrinogen decarboxylase: Pfl01_0415.
Protoporphyrin => Magnesium protoporphyrin. ATP + Protoporphyrin + Magnesium cation + H2O <=> ADP + Orthophosphate + Magnesium protoporphyrin + 2 H+ (R03877, EC 6.6.1.1). Catalysed by magnesium chelatase subunit I: Pfl01_3097.
Fe2+ => Fe3+. Oxygen + 4 Fe2+ + 4 H+ <=> 4 Fe3+ + 2 H2O (R00078, EC 1.16.3.1). Catalysed by bacterioferritin: bfr (Pfl01_4523), Pfl01_0567, bfrA (Pfl01_5052).
Heme => Heme O. Heme + H2O + trans,trans-Farnesyl diphosphate <=> Heme O + Diphosphate (R07411, EC 2.5.1.141). Catalysed by heme o synthase: Pfl01_0071, cyoE (Pfl01_4644).
Heme O => Heme A. Heme O + H2O + 2 Acceptor <=> Heme A + 2 Reduced acceptor (R07412, EC 1.17.99.9). Catalysed by heme a synthase: Pfl01_0072.
Heme => Biliverdin-IX-delta + Fe2+. Heme + 3 Reduced acceptor + 3 Oxygen <=> Biliverdin-IX-delta + CO + Fe2+ + 3 Acceptor + 3 H2O (R11816, EC 1.14.99.58). Catalysed by heme oxygenase (biliverdin-IX-beta and delta-forming): hemO (Pfl01_4380); heme oxygenase (biliverdin-IX-beta and delta-forming): Pfl01_4504.
Heme => Biliverdin-IX-beta + Fe2+. Heme + 3 Reduced acceptor + 3 Oxygen <=> Biliverdin-IX-beta + CO + Fe2+ + 3 Acceptor + 3 H2O (R11817, EC 1.14.99.58). Catalysed by heme oxygenase (biliverdin-IX-beta and delta-forming): hemO; heme oxygenase (biliverdin-IX-beta and delta-forming): Pfl01_4504.
Cob(I)alamin => Cobamide coenzyme. ATP + Cob(I)alamin <=> Triphosphate + Cobamide coenzyme (R01492, EC 2.5.1.17). Catalysed by cob(I)alamin adenosyltransferase: Pfl01_4424; cob(I)alamin adenosyltransferase: Pfl01_1641.
Cobinamide => Adenosyl cobinamide. ATP + Cobinamide <=> Triphosphate + Adenosyl cobinamide (R07268, EC 2.5.1.17). Catalysed by cob(I)alamin adenosyltransferase: Pfl01_4424; cob(I)alamin adenosyltransferase: Pfl01_1641.

## Modules complete in this genome
Heme biosynthesis, plants and bacteria, glutamate => heme (M00121)
Cobalamin biosynthesis, cobyrinate a,c-diamide => cobalamin (M00122)
Siroheme biosynthesis, glutamyl-tRNA => siroheme (M00846)
